Folate biosynthesis in Helicobacter pylori XZ274
Subsystem of Path2Models BMID000000142332, a genome-scale metabolic model of Helicobacter pylori XZ274. It holds 19 reactions and 12 genes.
The model assigns no subsystems; reactions are grouped by the KEGG pathway of their KEGG reaction, so a group may be only a fragment of its pathway. Arrows are two-way because the pipeline did not curate directions.

- chorismate(2-) + L-glutamine zwitterion <=> 4-amino-4-deoxychorismate(1-) + L-glutamate in the intracellular. chorismate:L-glutamine aminotransferase (EC 2.6.1.85), encoded by MWE_0372.
- H(+) + pyruvate + 4-aminobenzoate <=> 4-amino-4-deoxychorismate(1-) in the intracellular. 4-amino-4-deoxychorismate pyruvate-lyase (EC 4.1.3.38), encoded by MWE_0372.
- Tetrahydrofolyl-[Glu](n) + ATP + L-glutamate <=> Tetrahydrofolyl-[Glu](n) + ADP + phosphate in the intracellular. Tetrahydrofolyl-[Glu](n):L-glutamate gamma-ligase (ADP-forming) (EC 6.3.2.17), encoded by MWE_1760.
- ATP + (6S)-5,6,7,8-tetrahydrofolate + L-glutamate <=> a tetrahydrofolate-glutamate + ADP + phosphate in the intracellular. Tetrahydrofolate:L-glutamate gamma-ligase (ADP-forming) (EC 6.3.2.17), encoded by MWE_1760.
- H(+) + dihydrofolate(2-) + ADP + phosphate <=> ATP + L-glutamate + 7,8-dihydropteroate in the intracellular. 7,8-dihydropteroate:L-glutamate ligase (ADP-forming) (EC 6.3.2.12, 6.3.2.17), encoded by MWE_1760.
- 2-Amino-4-hydroxy-6-hydroxymethyl-7,8-dihydropteridine diphosphate + 4-aminobenzoate <=> diphosphate(3-) + 7,8-dihydropteroate in the intracellular. 2-amino-4-hydroxy-6-hydroxymethyl-7,8-dihydropteridine-diphosphate:4-aminobenzoate 2-amino-4-hydroxydihydropteridine-6-methenyltransferase (EC 2.5.1.15), encoded by MWE_1433.
- H2O + 7,8-dihydropteroate <=> 4-aminobenzoate + 2-amino-6-(hydroxymethyl)-7,8-dihydropteridin-4-ol in the intracellular. 2-amino-4-hydroxy-6-hydroxymethyl-7,8-dihydropteridine:4-aminobenzoate 2-amino-4-hydroxydihydropteridine-6-methenyltransferase (EC 2.5.1.15), encoded by MWE_1433.
- H(+) + 2-Amino-4-hydroxy-6-hydroxymethyl-7,8-dihydropteridine diphosphate + AMP <=> ATP + 2-amino-6-(hydroxymethyl)-7,8-dihydropteridin-4-ol in the intracellular. ATP:2-amino-4-hydroxy-6-hydroxymethyl-7,8-dihydropteridine 6'-pyrophosphotransferase (EC 2.7.6.3), encoded by MWE_0495.
- 7,8-dihydroneopterin <=> glycolaldehyde + 2-amino-6-(hydroxymethyl)-7,8-dihydropteridin-4-ol in the intracellular. 2-amino-4-hydroxy-6-(D-erythro-1,2,3-trihydroxypropyl)-7,8-dihydropteridine glycolaldehyde-lyase (EC 4.1.2.25), encoded by MWE_1698.
- H2O + GTP <=> diphosphate(3-) + cyclic pyranopterin monophosphate hydrate in the intracellular. GTP 8,9-lyase (cyclic pyranopterin monophosphate-forming) (EC 4.1.99.18), encoded by MWE_0649.
- cyclic pyranopterin monophosphate hydrate + 2 a sulfur acceptor <=> Molybdopterin in the intracellular. R09395, encoded by MWE_0646 or MWE_0647.
- H(+) + H2O + GTP <=> Formamidopyrimidine nucleoside triphosphate in the intracellular. GTP 8,9-hydrolase (EC 3.5.4.16), encoded by MWE_1084.
- H2O + Formamidopyrimidine nucleoside triphosphate <=> 2 H(+) + formate + triaminopyrimidine triphosphate in the intracellular. formamidopyrimidine nucleoside triphosphate amidohydrolase (EC 3.5.4.16), encoded by MWE_1084.
- H(+) + triaminopyrimidine triphosphate <=> 2,5-Diamino-6-(5'-triphosphoryl-3',4'-trihydroxy-2'-oxopentyl)- amino-4-oxopyrimidine in the intracellular. 2,5-Diaminopyrimidine nucleoside triphosphate mutase (EC 3.5.4.16), encoded by MWE_1084.
- H(+) + H2O + 7,8-dihydroneopterin 3'-triphosphate(4-) <=> 2,5-Diamino-6-(5'-triphosphoryl-3',4'-trihydroxy-2'-oxopentyl)- amino-4-oxopyrimidine in the intracellular. 2-Amino-4-hydroxy-6-(erythro-1,2,3-trihydroxypropyl) dihydropteridine triphosphate hydrolase (EC 3.5.4.16), encoded by MWE_1084.
- H(+) + H2O + 7-cyano-7-deazaguanine + ADP + phosphate <=> NH4(+) + ATP + 7-carboxy-7-deazaguanine in the intracellular. 7-carboxy-7-carbaguanine:ammonia ligase (ADP-forming) (EC 6.3.4.20), encoded by MWE_0869.
- 3 H(+) + 7-cyano-7-deazaguanine + 2 NADPH <=> 7-ammoniomethyl-7-deazaguanine + 2 NADP(+) in the intracellular. 7-aminomethyl-7-carbaguanine:NADP+ oxidoreductase (EC 1.7.1.13), encoded by MWE_1589.
- H(+) + triphosphate(4-) + 6-pyruvoyl-5,6,7,8-tetrahydropterin <=> H(+) + 7,8-dihydroneopterin 3'-triphosphate(4-) in the intracellular. 2-amino-4-hydroxy-6-(erythro-1,2,3-trihydroxypropyl) dihydropteridine triphosphate lyase (EC 4.2.3.12), encoded by MWE_1088.
- H(+) + H2O + 7,8-dihydroneopterin 3'-triphosphate(4-) <=> 2 H(+) + 6-carboxy-5,6,7,8-tetrahydropterin + triphosphate(4-) + acetaldehyde in the intracellular. 7,8-dihydroneopterin 3'-triphosphate acetaldehyde-lyase (6-carboxy-5,6,7,8-tetrahydropterin and triphosphate-forming) (EC 4.1.2.50), encoded by MWE_1088.

Genes: MWE_0372, MWE_1760, MWE_1433, MWE_0495, MWE_1698, MWE_1084, MWE_1088, MWE_0649, MWE_0646, MWE_0647, MWE_0869, MWE_1589